One subsystem of blankName (saracardoso/Metabolic_Models), a genome-scale metabolic model of Homo sapiens: 4034 reactions and 586 genes (part 20 of 20).

3904. Transport of Sphingomyelin (D18:1/15:0)
   Sm (D18:1/15:0), Sphingomyelin [cytosol] -> Sm (D18:1/15:0), Sphingomyelin [extracellular] Closed in the default model.

3905. Transport of Sphingomyelin (D18:1/15:0), Vescicular Transport, EC 3.6.3.1
   Sm (D18:1/15:0), Sphingomyelin [extracellular] -> Sm (D18:1/15:0), Sphingomyelin [cytosol]
   Evidence: PMID 11581500, 10856719

3906. Transport of Sphingomyelin (D18:1/15:0), Active Transport, EC 3.6.3.44
   ATP [cytosol] + H2O [cytosol] + Sm (D18:1/15:0), Sphingomyelin [cytosol] -> ADP [cytosol] + H+ [cytosol] + Pi [cytosol] + Sm (D18:1/15:0), Sphingomyelin [extracellular]
   Genes: ABCB1 or ABCC1

3907. Transport of Sphingomyelin (D18:1/16:0)
   Sm (D18:1/16:0), Sphingomyelin [cytosol] -> Sm (D18:1/16:0), Sphingomyelin [extracellular] Closed in the default model.

3908. Transport of Sphingomyelin (D18:1/16:0), Vescicular Transport, EC 3.6.3.1
   Sm (D18:1/16:0), Sphingomyelin [extracellular] -> Sm (D18:1/16:0), Sphingomyelin [cytosol]
   Evidence: PMID 11581500, 10856719

3909. Transport of Sphingomyelin (D18:1/16:0), Active Transport, EC 3.6.3.44
   ATP [cytosol] + H2O [cytosol] + Sm (D18:1/16:0), Sphingomyelin [cytosol] -> ADP [cytosol] + H+ [cytosol] + Pi [cytosol] + Sm (D18:1/16:0), Sphingomyelin [extracellular]
   Genes: ABCB1 or ABCC1

3910. Transport of Sphingomyelin (D18:1/16:1)
   Sm (D18:1/16:1), Sphingomyelin [cytosol] -> Sm (D18:1/16:1), Sphingomyelin [extracellular] Closed in the default model.

3911. Transport of Sphingomyelin (D18:1/16:1), Vescicular Transport, EC 3.6.3.1
   Sm (D18:1/16:1), Sphingomyelin [extracellular] -> Sm (D18:1/16:1), Sphingomyelin [cytosol]
   Evidence: PMID 11581500, 10856719

3912. Transport of Sphingomyelin (D18:1/16:1), Active Transport, EC 3.6.3.44
   ATP [cytosol] + H2O [cytosol] + Sm (D18:1/16:1), Sphingomyelin [cytosol] -> ADP [cytosol] + H+ [cytosol] + Pi [cytosol] + Sm (D18:1/16:1), Sphingomyelin [extracellular]
   Genes: ABCB1 or ABCC1

3913. Transport of Sphingomyelin (D18:1/17:0), EC 2.3.1.13
   Sm (D18:1/17:0), Sphingomyelin [cytosol] -> Sm (D18:1/17:0), Sphingomyelin [extracellular] Closed in the default model.

3914. Transport of Sphingomyelin (D18:1/17:0), Vescicular, EC 3.6.3.1
   Sm (D18:1/17:0), Sphingomyelin [extracellular] -> Sm (D18:1/17:0), Sphingomyelin [cytosol]
   Evidence: PMID 11581500, 10856719

3915. Transport of Sphingomyelin (D18:1/17:0), Active, EC 3.6.3.44
   ATP [cytosol] + H2O [cytosol] + Sm (D18:1/17:0), Sphingomyelin [cytosol] -> ADP [cytosol] + H+ [cytosol] + Pi [cytosol] + Sm (D18:1/17:0), Sphingomyelin [extracellular]
   Genes: ABCB1 or ABCC1

3916. Transport of Sphingomyelin (D18:1/18:0)
   Sm (D18:1/18:0), Sphingomyelin [cytosol] -> Sm (D18:1/18:0), Sphingomyelin [extracellular] Closed in the default model.

3917. Transport of Sphingomyelin (D18:1/18:0), Vescicular
   Sm (D18:1/18:0), Sphingomyelin [extracellular] -> Sm (D18:1/18:0), Sphingomyelin [cytosol]
   Evidence: PMID 11581500, 10856719

3918. Transport of Sphingomyelin (D18:1/18:0), Active, EC 3.6.3.44
   ATP [cytosol] + H2O [cytosol] + Sm (D18:1/18:0), Sphingomyelin [cytosol] -> ADP [cytosol] + H+ [cytosol] + Pi [cytosol] + Sm (D18:1/18:0), Sphingomyelin [extracellular]
   Genes: ABCB1 or ABCC1

3919. Transport of Sphingomyelin (D18:1/18:1)
   Sm (D18:1/18:1), Sphingomyelin [cytosol] -> Sm (D18:1/18:1), Sphingomyelin [extracellular] Closed in the default model.

3920. Transport of Sphingomyelin (D18:1/18:1), Vescicular
   Sm (D18:1/18:1), Sphingomyelin [extracellular] -> Sm (D18:1/18:1), Sphingomyelin [cytosol]
   Evidence: PMID 11581500, 10856719

3921. Transport of Sphingomyelin (D18:1/18:1), Active, EC 3.6.3.44
   ATP [cytosol] + H2O [cytosol] + Sm (D18:1/18:1), Sphingomyelin [cytosol] -> ADP [cytosol] + H+ [cytosol] + Pi [cytosol] + Sm (D18:1/18:1), Sphingomyelin [extracellular]
   Genes: ABCB1 or ABCC1

3922. Transport of Sphingomyelin (D18:1/20:0)
   Sm (D18:1/20:0), Sphingomyelin [cytosol] -> Sm (D18:1/20:0), Sphingomyelin [extracellular] Closed in the default model.

3923. Transport of Sphingomyelin (D18:1/20:0), Vescicular
   Sm (D18:1/20:0), Sphingomyelin [extracellular] -> Sm (D18:1/20:0), Sphingomyelin [cytosol]
   Evidence: PMID 11581500, 10856719

3924. Transport of Sphingomyelin (D18:1/20:0), Active, EC 3.6.3.44
   ATP [cytosol] + H2O [cytosol] + Sm (D18:1/20:0), Sphingomyelin [cytosol] -> ADP [cytosol] + H+ [cytosol] + Pi [cytosol] + Sm (D18:1/20:0), Sphingomyelin [extracellular]
   Genes: ABCB1 or ABCC1

3925. Transport of Sphingomyelin (D18:1/20:1)
   Sm (D18:1/20:1), Sphingomyelin [cytosol] -> Sm (D18:1/20:1), Sphingomyelin [extracellular] Closed in the default model.

3926. Transport of Sphingomyelin (D18:1/20:1), Vescicular
   Sm (D18:1/20:1), Sphingomyelin [extracellular] -> Sm (D18:1/20:1), Sphingomyelin [cytosol]
   Evidence: PMID 11581500, 10856719

3927. Transport of Sphingomyelin (D18:1/20:1), Active, EC 3.6.3.44
   ATP [cytosol] + H2O [cytosol] + Sm (D18:1/20:1), Sphingomyelin [cytosol] -> ADP [cytosol] + H+ [cytosol] + Pi [cytosol] + Sm (D18:1/20:1), Sphingomyelin [extracellular]
   Genes: ABCB1 or ABCC1

3928. Transport of Sphingomyelin (D18:1/21:0)
   Sm (D18:1/21:0), Sphingomyelin [cytosol] -> Sm (D18:1/21:0), Sphingomyelin [extracellular] Closed in the default model.

3929. Transport of Sphingomyelin (D18:1/21:0), Vescicular
   Sm (D18:1/21:0), Sphingomyelin [extracellular] -> Sm (D18:1/21:0), Sphingomyelin [cytosol]
   Evidence: PMID 11581500, 10856719

3930. Transport of Sphingomyelin (D18:1/21:0), Active, EC 3.6.3.44
   ATP [cytosol] + H2O [cytosol] + Sm (D18:1/21:0), Sphingomyelin [cytosol] -> ADP [cytosol] + H+ [cytosol] + Pi [cytosol] + Sm (D18:1/21:0), Sphingomyelin [extracellular]
   Genes: ABCB1 or ABCC1

3931. Transport of Sphingomyelin (D18:1/22:0)
   Sm (D18:1/22:0), Sphingomyelin [cytosol] -> Sm (D18:1/22:0), Sphingomyelin [extracellular] Closed in the default model.

3932. Transport of Sphingomyelin (D18:1/22:0), Vescicular Transport
   Sm (D18:1/22:0), Sphingomyelin [extracellular] -> Sm (D18:1/22:0), Sphingomyelin [cytosol]
   Evidence: PMID 11581500, 10856719

3933. Transport of Sphingomyelin (D18:1/22:0), Active Transport, EC 3.6.3.44
   ATP [cytosol] + H2O [cytosol] + Sm (D18:1/22:0), Sphingomyelin [cytosol] -> ADP [cytosol] + H+ [cytosol] + Pi [cytosol] + Sm (D18:1/22:0), Sphingomyelin [extracellular]
   Genes: ABCB1 or ABCC1

3934. Transport of Sphingomyelin (D18:1/22:1), EC 2.3.1.13
   Sm (D18:1/22:1), Sphingomyelin [cytosol] -> Sm (D18:1/22:1), Sphingomyelin [extracellular] Closed in the default model.

3935. Transport of Sphingomyelin (D18:1/22:1), Vescicular
   Sm (D18:1/22:1), Sphingomyelin [extracellular] -> Sm (D18:1/22:1), Sphingomyelin [cytosol]
   Evidence: PMID 11581500, 10856719

3936. Transport of Sphingomyelin (D18:1/22:1), Active, EC 3.6.3.44
   ATP [cytosol] + H2O [cytosol] + Sm (D18:1/22:1), Sphingomyelin [cytosol] -> ADP [cytosol] + H+ [cytosol] + Pi [cytosol] + Sm (D18:1/22:1), Sphingomyelin [extracellular]
   Genes: ABCB1 or ABCC1

3937. Transport of Sphingomyelin (D18:1/23:0)
   Sm (D18:1/23:0), Sphingomyelin [cytosol] -> Sm (D18:1/23:0), Sphingomyelin [extracellular] Closed in the default model.

3938. Transport of Sphingomyelin (D18:1/23:0), Vescicular
   Sm (D18:1/23:0), Sphingomyelin [extracellular] -> Sm (D18:1/23:0), Sphingomyelin [cytosol]
   Evidence: PMID 11581500, 10856719

3939. Transport of Sphingomyelin (D18:1/23:0), Active, EC 3.6.3.44
   ATP [cytosol] + H2O [cytosol] + Sm (D18:1/23:0), Sphingomyelin [cytosol] -> ADP [cytosol] + H+ [cytosol] + Pi [cytosol] + Sm (D18:1/23:0), Sphingomyelin [extracellular]
   Genes: ABCB1 or ABCC1

3940. Transport of Sphingomyelin (D18:0/24:0)
   Sm (D18:0/24:0), Sphingomyelin [cytosol] -> Sm (D18:0/24:0), Sphingomyelin [extracellular] Closed in the default model.

3941. Transport of Sphingomyelin (D18:0/24:0), Vescicular Transport
   Sm (D18:0/24:0), Sphingomyelin [extracellular] -> Sm (D18:0/24:0), Sphingomyelin [cytosol]
   Evidence: PMID 11581500, 10856719

3942. Transport of Sphingomyelin (D18:0/24:0), Active Transport, EC 3.6.3.44
   ATP [cytosol] + H2O [cytosol] + Sm (D18:0/24:0), Sphingomyelin [cytosol] -> ADP [cytosol] + H+ [cytosol] + Pi [cytosol] + Sm (D18:0/24:0), Sphingomyelin [extracellular]
   Genes: ABCB1 or ABCC1

3943. Transport of Sphingomyelin (D18:0/25:0)
   Sm (D18:0/25:0), Sphingomyelin [cytosol] -> Sm (D18:0/25:0), Sphingomyelin [extracellular] Closed in the default model.

3944. Transport of Sphingomyelin (D18:0/25:0), Vescicular Transport
   Sm (D18:0/25:0), Sphingomyelin [extracellular] -> Sm (D18:0/25:0), Sphingomyelin [cytosol]
   Evidence: PMID 11581500, 10856719

3945. Transport of Sphingomyelin (D18:0/25:0), Active Transport, EC 3.6.3.44
   ATP [cytosol] + H2O [cytosol] + Sm (D18:0/25:0), Sphingomyelin [cytosol] -> ADP [cytosol] + H+ [cytosol] + Pi [cytosol] + Sm (D18:0/25:0), Sphingomyelin [extracellular]
   Genes: ABCB1 or ABCC1

3946. Transport of 2-Hydroxy-Isocaproate, Extracellular, Uptake, EC 3.6.3.44
   2-Hydroxy-Isocaproate [extracellular] -> 2-Hydroxy-Isocaproate [cytosol] Closed in the default model.

3947. Transport of 2-Hydroxy-Isocaproate, Extracellular, Secretion
   2-Hydroxy-Isocaproate [cytosol] -> 2-Hydroxy-Isocaproate [extracellular] Closed in the default model.

3948. Facilitated Diffusion via Aquaporin into Extracellular Space, EC 3.6.3.44
   methylamine [cytosol] -> methylamine [extracellular]
   Genes: AQP8
   Evidence: PMID 15948717 Closed in the default model.

3949. Transport via Proton Antiport (Ammonium Transporter Rh Type C Or Type B) into Extracellular Space
   H+ [cytosol] + methylamine [extracellular] <-> H+ [extracellular] + methylamine [cytosol]
   Genes: RHBG or RHCG

3950. Uptake via Octn2 Transporter into Extracellular Space
   Na+ [extracellular] + hexadecenoylcarnitine(9) [extracellular] -> hexadecenoylcarnitine(9) [cytosol] + Na+ [cytosol]
   Genes: SLC1A5 or SLC22A5
   Evidence: PMID 9685390, 11306651

3951. Passive Diffusion into Extracellular Space
   hexadecenoylcarnitine(9) [cytosol] -> hexadecenoylcarnitine(9) [extracellular]
   Evidence: PMID 26037250 Closed in the default model.

3952. Transport As Vitamin D
   calcitriol [extracellular] -> calcitriol [cytosol]
   Genes: NPC1L1 or SCARB1 or CD36

3953. Assumed Passive Diffusion into Extracellular Space
   calcitriol [cytosol] -> calcitriol [extracellular] Closed in the default model.

3954. Transport of Apo B, Extracellular
   apoB100 [cytosol] -> apoB100 [extracellular] Closed in the default model.

3955. Transport of Apo B, Extracellular
   apoB100 [extracellular] -> apoB100 [cytosol] Closed in the default model.

3956. Transport of Apo C1, Extracellular
   apoC1 [cytosol] -> apoC1 [extracellular]

3957. Transport of Apo C1, Extracellular
   apoC1 [extracellular] -> apoC1 [cytosol] Closed in the default model.

3958. Transport of Apo C2, Extracellular
   apoC2 [cytosol] -> apoC2 [extracellular] Closed in the default model.

3959. Transport of Apo C2, Extracellular
   apoC2 [extracellular] -> apoC2 [cytosol] Closed in the default model.

3960. Transport of Apo C3, Extracellular
   apoC3 [cytosol] -> apoC3 [extracellular] Closed in the default model.

3961. Transport of Apo C3, Extracellular
   apoC3 [extracellular] -> apoC3 [cytosol] Closed in the default model.

3962. Transport of Apo E, Extracellular
   apoE [cytosol] -> apoE [extracellular]

3963. Transport of Apo E, Extracellular
   apoE [extracellular] -> apoE [cytosol] Closed in the default model.

3964. 12-Dehydrocholic acid ABC bile acid transporter
   ATP [cytosol] + H2O [cytosol] + 12-Dehydrocholic acid; 12-Oxodeoxycholic acid; 12oxo-3alpha,7alpha-Dihydroxy-5beta-cholan-24-oic acid [cytosol] -> ADP [cytosol] + H+ [cytosol] + Pi [cytosol] + 12-Dehydrocholic acid; 12-Oxodeoxycholic acid; 12oxo-3alpha,7alpha-Dihydroxy-5beta-cholan-24-oic acid [extracellular]
   Genes: ABCC2 or ABCB11 or ABCC3 or ABCC4
   Evidence: PMID 25210150, 26579438, 23506869 Closed in the default model.

3965. 12-Dehydrocholic acid transport via bicarbonate countertransport
   HCO3- [cytosol] + 12-Dehydrocholic acid; 12-Oxodeoxycholic acid; 12oxo-3alpha,7alpha-Dihydroxy-5beta-cholan-24-oic acid [extracellular] -> HCO3- [extracellular] + 12-Dehydrocholic acid; 12-Oxodeoxycholic acid; 12oxo-3alpha,7alpha-Dihydroxy-5beta-cholan-24-oic acid [cytosol]
   Genes: SLCO1B3 or SLCO1B1 or SLC51A or SLC51B
   Evidence: PMID 25210150, 26579438 Closed in the default model.

3966. 12-Dehydrocholic acid transport via sodium cotransport
   2 Na+ [extracellular] + 12-Dehydrocholic acid; 12-Oxodeoxycholic acid; 12oxo-3alpha,7alpha-Dihydroxy-5beta-cholan-24-oic acid [extracellular] -> 2 Na+ [cytosol] + 12-Dehydrocholic acid; 12-Oxodeoxycholic acid; 12oxo-3alpha,7alpha-Dihydroxy-5beta-cholan-24-oic acid [cytosol]
   Genes: SLC10A1 or SLC10A2
   Evidence: PMID 25210150, 26579438 Closed in the default model.

3967. 3-Dehydrochenodeoxycholic acid ABC bile acid transporter
   ATP [cytosol] + H2O [cytosol] + 3-Dehydrochenodeoxychollyc acid; 7oxo-3alpha-hydroxy-5beta-cholan-24-oic acid [cytosol] -> ADP [cytosol] + H+ [cytosol] + Pi [cytosol] + 3-Dehydrochenodeoxychollyc acid; 7oxo-3alpha-hydroxy-5beta-cholan-24-oic acid [extracellular]
   Genes: ABCC2 or ABCB11 or ABCC3 or ABCC4
   Evidence: PMID 25210150, 26579438, 23506869 Closed in the default model.

3968. 3-Dehydrochenodeoxycholic acid transport via bicarbonate countertransport
   HCO3- [cytosol] + 3-Dehydrochenodeoxychollyc acid; 7oxo-3alpha-hydroxy-5beta-cholan-24-oic acid [extracellular] -> HCO3- [extracellular] + 3-Dehydrochenodeoxychollyc acid; 7oxo-3alpha-hydroxy-5beta-cholan-24-oic acid [cytosol]
   Genes: SLCO1B3 or SLCO1B1 or SLC51A or SLC51B
   Evidence: PMID 25210150, 26579438 Closed in the default model.

3969. 3-Dehydrochenodeoxycholic acid transport via sodium cotransport
   2 Na+ [extracellular] + 3-Dehydrochenodeoxychollyc acid; 7oxo-3alpha-hydroxy-5beta-cholan-24-oic acid [extracellular] -> 2 Na+ [cytosol] + 3-Dehydrochenodeoxychollyc acid; 7oxo-3alpha-hydroxy-5beta-cholan-24-oic acid [cytosol]
   Genes: SLC10A1 or SLC10A2
   Evidence: PMID 25210150, 26579438 Closed in the default model.

3970. 3-Dehydrocholic acid  ABC bile acid transporter
   ATP [cytosol] + H2O [cytosol] + 3-Dehydrocholic acid; 3oxo-7alpha,12alpha-Dihydroxy-5beta-cholan-24-oic acid [cytosol] -> ADP [cytosol] + H+ [cytosol] + Pi [cytosol] + 3-Dehydrocholic acid; 3oxo-7alpha,12alpha-Dihydroxy-5beta-cholan-24-oic acid [extracellular]
   Genes: ABCC2 or ABCB11 or ABCC3 or ABCC4
   Evidence: PMID 25210150, 26579438, 23506869 Closed in the default model.

3971. 3-Dehydrocholic acid  transport via bicarbonate countertransport
   HCO3- [cytosol] + 3-Dehydrocholic acid; 3oxo-7alpha,12alpha-Dihydroxy-5beta-cholan-24-oic acid [extracellular] -> HCO3- [extracellular] + 3-Dehydrocholic acid; 3oxo-7alpha,12alpha-Dihydroxy-5beta-cholan-24-oic acid [cytosol]
   Genes: SLCO1B3 or SLCO1B1 or SLC51A or SLC51B
   Evidence: PMID 25210150, 26579438 Closed in the default model.

3972. 3-Dehydrocholic acid  transport via sodium cotransport
   2 Na+ [extracellular] + 3-Dehydrocholic acid; 3oxo-7alpha,12alpha-Dihydroxy-5beta-cholan-24-oic acid [extracellular] -> 2 Na+ [cytosol] + 3-Dehydrocholic acid; 3oxo-7alpha,12alpha-Dihydroxy-5beta-cholan-24-oic acid [cytosol]
   Genes: SLC10A1 or SLC10A2
   Evidence: PMID 25210150, 26579438 Closed in the default model.

3973. 3-dehydro-deoxycholic acid ABC bile acid transporter
   ATP [cytosol] + H2O [cytosol] + 3-dehydro-Deoxycholate [cytosol] -> ADP [cytosol] + H+ [cytosol] + Pi [cytosol] + 3-dehydro-Deoxycholate [extracellular]
   Genes: ABCC2 or ABCB11 or ABCC3
   Evidence: PMID 25210150, 26579438 Closed in the default model.

3974. 3-dehydro-deoxycholic acid transport via bicarbonate countertransport
   HCO3- [cytosol] + 3-dehydro-Deoxycholate [extracellular] -> HCO3- [extracellular] + 3-dehydro-Deoxycholate [cytosol]
   Genes: SLCO1B3 or SLCO1B1 or SLC51A or SLC51B
   Evidence: PMID 25210150, 26579438 Closed in the default model.

3975. 3-dehydro-deoxycholic acid transport via sodium cotransport
   2 Na+ [extracellular] + 3-dehydro-Deoxycholate [extracellular] -> 2 Na+ [cytosol] + 3-dehydro-Deoxycholate [cytosol]
   Genes: SLC10A1 or SLC10A2
   Evidence: PMID 25210150, 26579438 Closed in the default model.

3976. 3-dehydro-lithocholic acid ABC bile acid transporter
   ATP [cytosol] + H2O [cytosol] + 3-dehydro-Lithocholate [cytosol] -> ADP [cytosol] + H+ [cytosol] + Pi [cytosol] + 3-dehydro-Lithocholate [extracellular]
   Genes: ABCC2 or ABCB11 or ABCC3
   Evidence: PMID 25210150, 26579438 Closed in the default model.

3977. 3-dehydro-lithocholic acid transport via bicarbonate countertransport
   HCO3- [cytosol] + 3-dehydro-Lithocholate [extracellular] -> HCO3- [extracellular] + 3-dehydro-Lithocholate [cytosol]
   Genes: SLCO1B3 or SLCO1B1 or SLC51A or SLC51B
   Evidence: PMID 25210150, 26579438 Closed in the default model.

3978. 3-dehydro-lithocholic acid transport via sodium cotransport
   2 Na+ [extracellular] + 3-dehydro-Lithocholate [extracellular] -> 2 Na+ [cytosol] + 3-dehydro-Lithocholate [cytosol]
   Genes: SLC10A1 or SLC10A2
   Evidence: PMID 25210150, 26579438 Closed in the default model.

3979. 7-Dehydrochenodeoxycholic acid ABC bile acid transporter
   ATP [cytosol] + H2O [cytosol] + 7-Dehydrochenodeoxycholic acid; 7oxo-3alpha-hydroxy-5beta-cholan-24-oic acid [cytosol] -> ADP [cytosol] + H+ [cytosol] + Pi [cytosol] + 7-Dehydrochenodeoxycholic acid; 7oxo-3alpha-hydroxy-5beta-cholan-24-oic acid [extracellular]
   Genes: ABCC2 or ABCB11 or ABCC3 or ABCC4
   Evidence: PMID 25210150, 26579438, 23506869 Closed in the default model.

3980. 7-Dehydrochenodeoxycholic acid transport via bicarbonate countertransport
   HCO3- [cytosol] + 7-Dehydrochenodeoxycholic acid; 7oxo-3alpha-hydroxy-5beta-cholan-24-oic acid [extracellular] -> HCO3- [extracellular] + 7-Dehydrochenodeoxycholic acid; 7oxo-3alpha-hydroxy-5beta-cholan-24-oic acid [cytosol]
   Genes: SLCO1B3 or SLCO1B1 or SLC51A or SLC51B
   Evidence: PMID 25210150, 26579438 Closed in the default model.

3981. 7-Dehydrochenodeoxycholic acid transport via sodium cotransport
   2 Na+ [extracellular] + 7-Dehydrochenodeoxycholic acid; 7oxo-3alpha-hydroxy-5beta-cholan-24-oic acid [extracellular] -> 2 Na+ [cytosol] + 7-Dehydrochenodeoxycholic acid; 7oxo-3alpha-hydroxy-5beta-cholan-24-oic acid [cytosol]
   Genes: SLC10A1 or SLC10A2
   Evidence: PMID 25210150, 26579438 Closed in the default model.

3982. 7-Dehydrocholic acid ABC bile acid transporter
   ATP [cytosol] + H2O [cytosol] + 7-Dehydrocholic acid; 7-Oxodeoxycholic acid; 7oxo-3alpha,12alpha-Dihydroxy-5beta-cholan-24-oic acid [cytosol] -> ADP [cytosol] + H+ [cytosol] + Pi [cytosol] + 7-Dehydrocholic acid; 7-Oxodeoxycholic acid; 7oxo-3alpha,12alpha-Dihydroxy-5beta-cholan-24-oic acid [extracellular]
   Genes: ABCC2 or ABCB11 or ABCC3 or ABCC4
   Evidence: PMID 25210150, 26579438, 23506869 Closed in the default model.

3983. 7-Dehydrocholic acid transport via bicarbonate countertransport
   HCO3- [cytosol] + 7-Dehydrocholic acid; 7-Oxodeoxycholic acid; 7oxo-3alpha,12alpha-Dihydroxy-5beta-cholan-24-oic acid [extracellular] -> HCO3- [extracellular] + 7-Dehydrocholic acid; 7-Oxodeoxycholic acid; 7oxo-3alpha,12alpha-Dihydroxy-5beta-cholan-24-oic acid [cytosol]
   Genes: SLCO1B3 or SLCO1B1 or SLC51A or SLC51B
   Evidence: PMID 25210150, 26579438 Closed in the default model.

3984. 7-Dehydrocholic acid transport via sodium cotransport
   2 Na+ [extracellular] + 7-Dehydrocholic acid; 7-Oxodeoxycholic acid; 7oxo-3alpha,12alpha-Dihydroxy-5beta-cholan-24-oic acid [extracellular] -> 2 Na+ [cytosol] + 7-Dehydrocholic acid; 7-Oxodeoxycholic acid; 7oxo-3alpha,12alpha-Dihydroxy-5beta-cholan-24-oic acid [cytosol]
   Genes: SLC10A1 or SLC10A2
   Evidence: PMID 25210150, 26579438 Closed in the default model.

3985. Cholic acid 3-sulfate ABC bile acid transporter
   ATP [cytosol] + H2O [cytosol] + Cholic acid 3-sulfate [cytosol] -> ADP [cytosol] + H+ [cytosol] + Pi [cytosol] + Cholic acid 3-sulfate [extracellular]
   Genes: ABCC2 or ABCC3 or ABCG2 or ABCC4
   Evidence: PMID 19131563, 25210150 Closed in the default model.

3986. Cholic acid 3-sulfate transport via bicarbonate countertransport
   HCO3- [cytosol] + Cholic acid 3-sulfate [extracellular] -> HCO3- [extracellular] + Cholic acid 3-sulfate [cytosol]
   Genes: SLCO1B3 or SLCO1B1
   Evidence: PMID 19131563 Closed in the default model.

3987. Coprostanol ABC bile acid transporter
   ATP [cytosol] + H2O [cytosol] + Coprostanol [cytosol] -> ADP [cytosol] + H+ [cytosol] + Pi [cytosol] + Coprostanol [extracellular]
   Genes: ABCC2 or ABCB11 or ABCC3 or ABCC4
   Evidence: PMID 25210150, 26579438, 23506869 Closed in the default model.

3988. Coprostanol transport via bicarbonate countertransport
   HCO3- [cytosol] + Coprostanol [extracellular] -> HCO3- [extracellular] + Coprostanol [cytosol]
   Genes: SLCO1B3 or SLCO1B1 or SLC51A or SLC51B
   Evidence: PMID 25210150, 26579438 Closed in the default model.

3989. Coprostanol transport via sodium cotransport
   2 Na+ [extracellular] + Coprostanol [extracellular] -> 2 Na+ [cytosol] + Coprostanol [cytosol]
   Genes: SLC10A1 or SLC10A2
   Evidence: PMID 25210150, 26579438 Closed in the default model.

3990. Deoxycholic acid 3-sulfate ABC bile acid transporter
   ATP [cytosol] + H2O [cytosol] + Deoxycholic acid 3-sulfate [cytosol] -> ADP [cytosol] + H+ [cytosol] + Pi [cytosol] + Deoxycholic acid 3-sulfate [extracellular]
   Genes: ABCC2 or ABCC3 or ABCG2 or ABCC4
   Evidence: PMID 19131563, 25210150 Closed in the default model.

3991. Deoxycholic acid 3-sulfate transport via bicarbonate countertransport
   HCO3- [cytosol] + Deoxycholic acid 3-sulfate [extracellular] -> HCO3- [extracellular] + Deoxycholic acid 3-sulfate [cytosol]
   Genes: SLCO1B3 or SLCO1B1
   Evidence: PMID 19131563 Closed in the default model.

3992. Glycocholic acid 3-sulfate ABC bile acid transporter
   ATP [cytosol] + H2O [cytosol] + Glycocholic acid 3-sulfate [cytosol] -> ADP [cytosol] + H+ [cytosol] + Pi [cytosol] + Glycocholic acid 3-sulfate [extracellular]
   Genes: ABCC2 or ABCC3 or ABCG2 or ABCC4
   Evidence: PMID 19131563, 25210150 Closed in the default model.

3993. Glycocholic acid 3-sulfate transport via bicarbonate countertransport
   HCO3- [cytosol] + Glycocholic acid 3-sulfate [extracellular] -> HCO3- [extracellular] + Glycocholic acid 3-sulfate [cytosol]
   Genes: SLCO1B3 or SLCO1B1
   Evidence: PMID 19131563 Closed in the default model.

3994. Glycochenodeoxycholic acid 3-sulfate ABC bile acid transporter
   ATP [cytosol] + H2O [cytosol] + Glycochenodeoxycholic acid 3-sulfate [cytosol] -> ADP [cytosol] + H+ [cytosol] + Pi [cytosol] + Glycochenodeoxycholic acid 3-sulfate [extracellular]
   Genes: ABCC2 or ABCC3 or ABCG2 or ABCC4
   Evidence: PMID 19131563, 25210150 Closed in the default model.

3995. Glycochenodeoxycholic acid 3-sulfate via bicarbonate countertransport
   HCO3- [cytosol] + Glycochenodeoxycholic acid 3-sulfate [extracellular] -> HCO3- [extracellular] + Glycochenodeoxycholic acid 3-sulfate [cytosol]
   Genes: SLCO1B3 or SLCO1B1
   Evidence: PMID 19131563 Closed in the default model.

3996. Glycodeoxycholic acid 3-sulfate ABC bile acid transporter
   ATP [cytosol] + H2O [cytosol] + Glycodeoxycholic acid 3-sulfate [cytosol] -> ADP [cytosol] + H+ [cytosol] + Pi [cytosol] + Glycodeoxycholic acid 3-sulfate [extracellular]
   Genes: ABCC2 or ABCC3 or ABCG2 or ABCC4
   Evidence: PMID 19131563, 25210150 Closed in the default model.

3997. Glycodeoxycholic acid 3-sulfate via bicarbonate countertransport
   HCO3- [cytosol] + Glycodeoxycholic acid 3-sulfate [extracellular] -> HCO3- [extracellular] + Glycodeoxycholic acid 3-sulfate [cytosol]
   Genes: SLCO1B3 or SLCO1B1
   Evidence: PMID 19131563 Closed in the default model.

3998. Glycoursodeoxycholic acid 3-sulfate ABC bile acid transporter
   ATP [cytosol] + H2O [cytosol] + Glycoursodeoxycholic acid 3-sulfate [cytosol] -> ADP [cytosol] + H+ [cytosol] + Pi [cytosol] + Glycoursodeoxycholic acid 3-sulfate [extracellular]
   Genes: ABCC2 or ABCC3 or ABCG2 or ABCC4
   Evidence: PMID 19131563, 25210150 Closed in the default model.

3999. Glycoursodeoxycholic acid 3-sulfate via bicarbonate countertransport
   HCO3- [cytosol] + Glycoursodeoxycholic acid 3-sulfate [extracellular] -> HCO3- [extracellular] + Glycoursodeoxycholic acid 3-sulfate [cytosol]
   Genes: SLCO1B3 or SLCO1B1
   Evidence: PMID 19131563 Closed in the default model.

4000. hyocholic acid ABC bile acid transporter
   ATP [cytosol] + H2O [cytosol] + Hyocholic acid; gamma-Muricholate [cytosol] -> ADP [cytosol] + H+ [cytosol] + Pi [cytosol] + Hyocholic acid; gamma-Muricholate [extracellular]
   Genes: ABCC2 or ABCB11 or ABCC3
   Evidence: PMID 25210150, 26579438 Closed in the default model.

4001. hyocholic acid transport via bicarbonate countertransport
   HCO3- [cytosol] + Hyocholic acid; gamma-Muricholate [extracellular] -> HCO3- [extracellular] + Hyocholic acid; gamma-Muricholate [cytosol]
   Genes: SLCO1B3 or SLCO1B1 or SLC51A or SLC51B
   Evidence: PMID 25210150, 26579438 Closed in the default model.

4002. Bile salt transport (hyocholic acid)
   Hyocholic acid; gamma-Muricholate [cytosol] -> Hyocholic acid; gamma-Muricholate [endoplasmic reticulum]
   Evidence: PMID 15975683 Closed in the default model.

4003. hyocholic acid transport via sodium cotransport
   2 Na+ [extracellular] + Hyocholic acid; gamma-Muricholate [extracellular] -> 2 Na+ [cytosol] + Hyocholic acid; gamma-Muricholate [cytosol]
   Genes: SLC10A1 or SLC10A2
   Evidence: PMID 25210150, 26579438 Closed in the default model.

4004. Isochenodeoxycholic acid ABC bile acid transporter
   ATP [cytosol] + H2O [cytosol] + Isochenodeoxycholic acid; 3beta,7alpha-Dihydroxy-5beta-cholanic acid [cytosol] -> ADP [cytosol] + H+ [cytosol] + Pi [cytosol] + Isochenodeoxycholic acid; 3beta,7alpha-Dihydroxy-5beta-cholanic acid [extracellular]
   Genes: ABCC2 or ABCB11 or ABCC3 or ABCC4
   Evidence: PMID 25210150, 26579438, 23506869 Closed in the default model.

4005. Isochenodeoxycholic acid transport via bicarbonate countertransport
   HCO3- [cytosol] + Isochenodeoxycholic acid; 3beta,7alpha-Dihydroxy-5beta-cholanic acid [extracellular] -> HCO3- [extracellular] + Isochenodeoxycholic acid; 3beta,7alpha-Dihydroxy-5beta-cholanic acid [cytosol]
   Genes: SLCO1B3 or SLCO1B1 or SLC51A or SLC51B
   Evidence: PMID 25210150, 26579438 Closed in the default model.

4006. Isochenodeoxycholic acid transport via sodium cotransport
   2 Na+ [extracellular] + Isochenodeoxycholic acid; 3beta,7alpha-Dihydroxy-5beta-cholanic acid [extracellular] -> 2 Na+ [cytosol] + Isochenodeoxycholic acid; 3beta,7alpha-Dihydroxy-5beta-cholanic acid [cytosol]
   Genes: SLC10A1 or SLC10A2
   Evidence: PMID 25210150, 26579438 Closed in the default model.

4007. Isocholic acid ABC bile acid transporter
   ATP [cytosol] + H2O [cytosol] + Isochenodeoxycholic acid; 3beta,7alpha,12alpha-Trihydroxy-5beta-cholanic acid [cytosol] -> ADP [cytosol] + H+ [cytosol] + Pi [cytosol] + Isochenodeoxycholic acid; 3beta,7alpha,12alpha-Trihydroxy-5beta-cholanic acid [extracellular]
   Genes: ABCC2 or ABCB11 or ABCC3 or ABCC4
   Evidence: PMID 25210150, 26579438, 23506869 Closed in the default model.

4008. Isocholic acid transport via bicarbonate countertransport
   HCO3- [cytosol] + Isochenodeoxycholic acid; 3beta,7alpha,12alpha-Trihydroxy-5beta-cholanic acid [extracellular] -> HCO3- [extracellular] + Isochenodeoxycholic acid; 3beta,7alpha,12alpha-Trihydroxy-5beta-cholanic acid [cytosol]
   Genes: SLCO1B3 or SLCO1B1 or SLC51A or SLC51B
   Evidence: PMID 25210150, 26579438 Closed in the default model.

4009. Isocholic acid transport via sodium cotransport
   2 Na+ [extracellular] + Isochenodeoxycholic acid; 3beta,7alpha,12alpha-Trihydroxy-5beta-cholanic acid [extracellular] -> 2 Na+ [cytosol] + Isochenodeoxycholic acid; 3beta,7alpha,12alpha-Trihydroxy-5beta-cholanic acid [cytosol]
   Genes: SLC10A1 or SLC10A2
   Evidence: PMID 25210150, 26579438 Closed in the default model.

4010. Lithocholic acid 3-sulfate ABC bile acid transporter
   ATP [cytosol] + H2O [cytosol] + Lithocholic acid 3-sulfate [cytosol] -> ADP [cytosol] + H+ [cytosol] + Pi [cytosol] + Lithocholic acid 3-sulfate [extracellular]
   Genes: ABCC2 or ABCC3 or ABCG2 or ABCC4
   Evidence: PMID 19131563, 25210150 Closed in the default model.

4011. Lithocholic acid 3-sulfate transport via bicarbonate countertransport
   HCO3- [cytosol] + Lithocholic acid 3-sulfate [extracellular] -> HCO3- [extracellular] + Lithocholic acid 3-sulfate [cytosol]
   Genes: SLCO1B3 or SLCO1B1
   Evidence: PMID 19131563 Closed in the default model.

4012. Taurocholic acid 3-sulfate ABC bile acid transporter
   ATP [cytosol] + H2O [cytosol] + Taurocholic acid 3-sulfate [cytosol] -> ADP [cytosol] + H+ [cytosol] + Pi [cytosol] + Taurocholic acid 3-sulfate [extracellular]
   Genes: ABCC2 or ABCC3 or ABCG2 or ABCC4
   Evidence: PMID 19131563, 25210150 Closed in the default model.

4013. Taurocholic acid 3-sulfate transport via bicarbonate countertransport
   HCO3- [cytosol] + Taurocholic acid 3-sulfate [extracellular] -> HCO3- [extracellular] + Taurocholic acid 3-sulfate [cytosol]
   Genes: SLCO1B3 or SLCO1B1
   Evidence: PMID 19131563 Closed in the default model.

4014. Taurochenodeoxycholic acid 3-sulfate ABC bile acid transporter
   ATP [cytosol] + H2O [cytosol] + Taurochenodeoxycholic acid 3-sulfate [cytosol] -> ADP [cytosol] + H+ [cytosol] + Pi [cytosol] + Taurochenodeoxycholic acid 3-sulfate [extracellular]
   Genes: ABCC2 or ABCC3 or ABCG2 or ABCC4
   Evidence: PMID 19131563, 25210150 Closed in the default model.

4015. Taurochenodeoxycholic acid 3-sulfate transport via bicarbonate countertransport
   HCO3- [cytosol] + Taurochenodeoxycholic acid 3-sulfate [extracellular] -> HCO3- [extracellular] + Taurochenodeoxycholic acid 3-sulfate [cytosol]
   Genes: SLCO1B3 or SLCO1B1
   Evidence: PMID 19131563 Closed in the default model.

4016. Taurodeoxycholic acid 3-sulfate ABC bile acid transporter
   ATP [cytosol] + H2O [cytosol] + Taurodeoxycholic acid 3-sulfate [cytosol] -> ADP [cytosol] + H+ [cytosol] + Pi [cytosol] + Taurodeoxycholic acid 3-sulfate [extracellular]
   Genes: ABCC2 or ABCC3 or ABCG2 or ABCC4
   Evidence: PMID 19131563, 25210150 Closed in the default model.

4017. Taurodeoxycholic acid 3-sulfate transport via bicarbonate countertransport
   HCO3- [cytosol] + Taurodeoxycholic acid 3-sulfate [extracellular] -> HCO3- [extracellular] + Taurodeoxycholic acid 3-sulfate [cytosol]
   Genes: SLCO1B3 or SLCO1B1
   Evidence: PMID 19131563 Closed in the default model.

4018. taurohyocholic acid ABC bile acid transporter
   ATP [cytosol] + H2O [cytosol] + Taurohyocholic acid; N-(3alpha,6alpha,7alpha-Trihydroxy-5beta-cholan-24-oyl)taurine [cytosol] -> ADP [cytosol] + H+ [cytosol] + Pi [cytosol] + Taurohyocholic acid; N-(3alpha,6alpha,7alpha-Trihydroxy-5beta-cholan-24-oyl)taurine [extracellular]
   Genes: ABCC2 or ABCB11 or ABCC3
   Evidence: PMID 25210150, 26579438 Closed in the default model.

4019. taurohyocholic acid transport via bicarbonate countertransport
   HCO3- [cytosol] + Taurohyocholic acid; N-(3alpha,6alpha,7alpha-Trihydroxy-5beta-cholan-24-oyl)taurine [extracellular] -> HCO3- [extracellular] + Taurohyocholic acid; N-(3alpha,6alpha,7alpha-Trihydroxy-5beta-cholan-24-oyl)taurine [cytosol]
   Genes: SLCO1B3 or SLCO1B1 or SLC51A or SLC51B
   Evidence: PMID 25210150, 26579438 Closed in the default model.

4020. taurohyocholic acid transport via sodium cotransport
   2 Na+ [extracellular] + Taurohyocholic acid; N-(3alpha,6alpha,7alpha-Trihydroxy-5beta-cholan-24-oyl)taurine [extracellular] -> 2 Na+ [cytosol] + Taurohyocholic acid; N-(3alpha,6alpha,7alpha-Trihydroxy-5beta-cholan-24-oyl)taurine [cytosol]
   Genes: SLC10A1 or SLC10A2
   Evidence: PMID 25210150, 26579438 Closed in the default model.

4021. Tauroursodeoxycholic acid 3-sulfate ABC bile acid transporter
   ATP [cytosol] + H2O [cytosol] + Tauroursodeoxycholic acid 3-sulfate [cytosol] -> ADP [cytosol] + H+ [cytosol] + Pi [cytosol] + Tauroursodeoxycholic acid 3-sulfate [extracellular]
   Genes: ABCC2 or ABCC3 or ABCG2 or ABCC4
   Evidence: PMID 19131563, 25210150 Closed in the default model.

4022. Tauroursodeoxycholic acid 3-sulfate transport via bicarbonate countertransport
   HCO3- [cytosol] + Tauroursodeoxycholic acid 3-sulfate [extracellular] -> HCO3- [extracellular] + Tauroursodeoxycholic acid 3-sulfate [cytosol]
   Genes: SLCO1B3 or SLCO1B1
   Evidence: PMID 19131563 Closed in the default model.

4023. Ursocholic acid ABC bile acid transporter
   ATP [cytosol] + H2O [cytosol] + Ursocholic acid; 3alpha,7beta,12alpha-Trihydroxy-5beta-cholan-24-oic acid; 3alpha,7beta,12alpha-Trihydroxy-5beta-cholanic acid; 7beta-Hydroxyisocholic acid; 7-Epicholic acid [cytosol] -> ADP [cytosol] + H+ [cytosol] + Pi [cytosol] + Ursocholic acid; 3alpha,7beta,12alpha-Trihydroxy-5beta-cholan-24-oic acid; 3alpha,7beta,12alpha-Trihydroxy-5beta-cholanic acid; 7beta-Hydroxyisocholic acid; 7-Epicholic acid [extracellular]
   Genes: ABCC2 or ABCB11 or ABCC3 or ABCC4
   Evidence: PMID 25210150, 26579438, 23506869 Closed in the default model.

4024. Ursocholic acid transport via bicarbonate countertransport
   HCO3- [cytosol] + Ursocholic acid; 3alpha,7beta,12alpha-Trihydroxy-5beta-cholan-24-oic acid; 3alpha,7beta,12alpha-Trihydroxy-5beta-cholanic acid; 7beta-Hydroxyisocholic acid; 7-Epicholic acid [extracellular] -> HCO3- [extracellular] + Ursocholic acid; 3alpha,7beta,12alpha-Trihydroxy-5beta-cholan-24-oic acid; 3alpha,7beta,12alpha-Trihydroxy-5beta-cholanic acid; 7beta-Hydroxyisocholic acid; 7-Epicholic acid [cytosol]
   Genes: SLCO1B3 or SLCO1B1 or SLC51A or SLC51B
   Evidence: PMID 25210150, 26579438 Closed in the default model.

4025. Ursocholic acid transport via sodium cotransport
   2 Na+ [extracellular] + Ursocholic acid; 3alpha,7beta,12alpha-Trihydroxy-5beta-cholan-24-oic acid; 3alpha,7beta,12alpha-Trihydroxy-5beta-cholanic acid; 7beta-Hydroxyisocholic acid; 7-Epicholic acid [extracellular] -> 2 Na+ [cytosol] + Ursocholic acid; 3alpha,7beta,12alpha-Trihydroxy-5beta-cholan-24-oic acid; 3alpha,7beta,12alpha-Trihydroxy-5beta-cholanic acid; 7beta-Hydroxyisocholic acid; 7-Epicholic acid [cytosol]
   Genes: SLC10A1 or SLC10A2
   Evidence: PMID 25210150, 26579438 Closed in the default model.

4026. MAR10082
   ATP [cytosol] + H2O [cytosol] + omega-muricholic acid [cytosol] -> ADP [cytosol] + H+ [cytosol] + Pi [cytosol] + omega-muricholic acid [extracellular]
   Genes: ABCB11 or ABCC3
   Evidence: PMID 17404808, 19498215

4027. MAR10118
   2 Na+ [extracellular] + omega-muricholic acid [extracellular] -> 2 Na+ [cytosol] + omega-muricholic acid [cytosol]
   Genes: SLC10A1
   Evidence: PMID 17404808, 19498215

4028. MAR10103
   ATP [cytosol] + H2O [cytosol] + hyocholic acid [cytosol] -> ADP [cytosol] + H+ [cytosol] + Pi [cytosol] + hyocholic acid [extracellular]
   Genes: ABCB11 or ABCC3
   Evidence: PMID 17404808, 19498215

4029. MAR10119
   2 Na+ [extracellular] + hyocholic acid [extracellular] -> 2 Na+ [cytosol] + hyocholic acid [cytosol]
   Genes: SLC10A1
   Evidence: PMID 17404808, 19498215

4030. MAR10110
   ATP [cytosol] + H2O [cytosol] + dehydrocholic acid [cytosol] -> ADP [cytosol] + H+ [cytosol] + Pi [cytosol] + dehydrocholic acid [extracellular]
   Genes: ABCB11 or ABCC3
   Evidence: PMID 17404808, 19498215

4031. MAR10120
   2 Na+ [extracellular] + dehydrocholic acid [extracellular] -> 2 Na+ [cytosol] + dehydrocholic acid [cytosol]
   Genes: SLC10A1
   Evidence: PMID 17404808, 19498215

4032. MAR10125
   ATP [cytosol] + H2O [cytosol] + tauro-hyodeoxycholic acid [cytosol] -> ADP [cytosol] + H+ [cytosol] + Pi [cytosol] + tauro-hyodeoxycholic acid [extracellular]
   Genes: ABCB11 or ABCC3
   Evidence: PMID 17404808, 19498215

4033. MAR10127
   2 Na+ [extracellular] + tauro-hyodeoxycholic acid [extracellular] -> 2 Na+ [cytosol] + tauro-hyodeoxycholic acid [cytosol]
   Genes: SLC10A1
   Evidence: PMID 17404808, 19498215

Boundary reactions, extracellular, both ways: lathosterol.

Subsystem: Transport reactions